One subsystem of Achromobacter xylosoxidans GCA_001957055.1 (cristalzucsd/Achromobacter_xylosoxidans), a genome-scale metabolic model of Achromobacter xylosoxidans: 113 reactions and 66 genes.
The model file names no subsystems; reactions are grouped by the subsystem or pathway that their identifiers have in BiGG, VMH, KEGG or MetaCyc, so a group may be only a fragment of its pathway.

1. Phosphoglucosamine mutase, EC 5.4.2.10
   D-Glucosamine 1-phosphate <-> D-Glucosamine 6-phosphate  (cytoplasm)
   Genes: G_OMG88877__46__1 [OMG88877.1]

2. UTP-glucose-1-phosphate uridylyltransferase (irreversible), EC 2.7.7.9, 2.7.7.64
   H+ + UTP + D-Glucose 1-phosphate -> Diphosphate + UDPglucose  (cytoplasm)
   Genes: G_OMG76532__46__1 [OMG76532.1]

3. UDPglucose 6-dehydrogenase, EC 1.1.1.22
   2 NAD+ + UDPglucose + H2O -> 3 H+ + 2 NADH + UDP-D-glucuronate  (cytoplasm)
   Genes: G_OMG78601__46__1 [OMG78601.1] or G_OMG82356__46__1 [OMG82356.1]

4. Undecaprenyl-phosphate glucose phosphotransferase
   UDPglucose + Undecaprenyl phosphate <-> Undecaprenol-diphosphate-glucose + UMP  (cytoplasm)
   Genes: G_OMG77686__46__1 [OMG77686.1]

5. Glucosamine-1-phosphate N-acetyltransferase, EC 2.3.1.4, 2.3.1.157
   D-Glucosamine 1-phosphate + Acetyl-CoA -> H+ + N-Acetyl-D-glucosamine 1-phosphate + CoA  (cytoplasm)
   Genes: G_OMG78603__46__1 [OMG78603.1]

6. UDP-N-acetylglucosamine diphosphorylase, EC 2.7.7.23
   H+ + N-Acetyl-D-glucosamine 1-phosphate + UTP -> Diphosphate + UDP-N-acetyl-D-glucosamine  (cytoplasm)
   Genes: G_OMG78603__46__1 [OMG78603.1]

7. UDP-N-acetylglucosamine 1-carboxyvinyltransferase, EC 2.5.1.7
   Phosphoenolpyruvate + UDP-N-acetyl-D-glucosamine -> Phosphate + UDP-N-acetyl-3-O-(1-carboxyvinyl)-D-glucosamine  (cytoplasm)
   Genes: G_OMG86186__46__1 [OMG86186.1] or G_OMG78645__46__1 [OMG78645.1]

8. UDP-N-acetylenolpyruvoylglucosamine reductase, EC 1.3.1.98
   H+ + UDP-N-acetyl-3-O-(1-carboxyvinyl)-D-glucosamine + NADPH -> UDP-N-acetylmuramate + NADP+  (cytoplasm)
   Genes: G_OMG87454__46__1 [OMG87454.1]

9. UDP-N-acetylmuramoyl-L-alanine synthetase, EC 6.3.2.8
   UDP-N-acetylmuramate + ATP + L-Alanine -> H+ + ADP + Phosphate + UDP-N-acetylmuramoyl-L-alanine  (cytoplasm)
   Genes: G_OMG84715__46__1 [OMG84715.1]

10. UDP-N-acetylmuramoyl-L-alanyl-D-glutamate synthetase, EC 6.3.2.9
   ATP + UDP-N-acetylmuramoyl-L-alanine + D-Glutamate -> H+ + ADP + Phosphate + UDP-N-acetylmuramoyl-L-alanyl-D-glutamate  (cytoplasm)
   Genes: G_OMG84718__46__1 [OMG84718.1]

11. UDP-N-acetylmuramoyl-L-alanyl-D-glutamyl-meso-2,6-diaminopimelate synthetase, EC 6.3.2.13
   ATP + Meso-2,6-Diaminoheptanedioate + UDP-N-acetylmuramoyl-L-alanyl-D-glutamate -> H+ + ADP + Phosphate + UDP-N-acetylmuramoyl-L-alanyl-D-gamma-glutamyl-meso-2,6-diaminopimelate  (cytoplasm)
   Genes: G_OMG84720__46__1 [OMG84720.1]

12. UDP-N-acetylmuramoyl-L-alanyl-D-glutamyl-meso-2,6-diaminopimeloyl-D-alanyl-D-alanine synthetase, EC 6.3.2.10
   ATP + UDP-N-acetylmuramoyl-L-alanyl-D-gamma-glutamyl-meso-2,6-diaminopimelate + D-Alanyl-D-alanine -> H+ + ADP + Phosphate + UDP-N-acetylmuramoyl-L-alanyl-D-glutamyl-meso-2,6-diaminopimeloyl-D-alanyl-D-alanine  (cytoplasm)
   Genes: G_OMG84720__46__1 [OMG84720.1]

13. Phospho-N-acetylmuramoyl-pentapeptide-transferase (meso-2,6-diaminopimelate), EC 2.7.8.13
   UDP-N-acetylmuramoyl-L-alanyl-D-glutamyl-meso-2,6-diaminopimeloyl-D-alanyl-D-alanine + Undecaprenyl phosphate -> UMP + Undecaprenyl-diphospho-N-acetylmuramoyl-L-alanyl-D-glutamyl-meso-2,6-diaminopimeloyl-D-alanyl-D-alanine  (cytoplasm)
   Genes: G_OMG84719__46__1 [OMG84719.1]

14. UDP-N-acetylglucosamine-N-acetylmuramyl-(pentapeptide)pyrophosphoryl-undecaprenol N-acetylglucosamine transferase, EC 2.4.1.227
   Undecaprenyl-diphospho-N-acetylmuramoyl-L-alanyl-D-glutamyl-meso-2,6-diaminopimeloyl-D-alanyl-D-alanine + UDP-N-acetyl-D-glucosamine -> H+ + Undecaprenyl-diphospho-N-acetylmuramoyl-(N-acetylglucosamine)-L-ala-D-glu-meso-2,6-diaminopimeloyl-D-ala-D-ala + UDP  (cytoplasm)
   Genes: G_OMG84716__46__1 [OMG84716.1]

15. UDP-N-acetylglucosamine:undecaprenylphosphate N-acetylglucosamine -1-phosphate transferase
   UDP-N-acetyl-D-glucosamine + Undecaprenyl phosphate -> UMP + Undecaprenyl diphospho N-acetyl-glucosamine  (cytoplasm)
   Genes: G_OMG88368__46__1 [OMG88368.1]

16. UDP-N-acetylglucosamine 2-epimerase, EC 5.1.3.14
   UDP-N-acetyl-D-glucosamine <-> UDP-N-acetyl-D-mannosamine  (cytoplasm)
   Genes: G_OMG87089__46__1 [OMG87089.1]

17. UDP-N-acetyl-D-mannosamine oxidoreductase, EC 1.1.1.336
   2 NAD+ + UDP-N-acetyl-D-mannosamine + H2O -> 3 H+ + UDP-N-acetyl-D-mannosaminouronate + 2 NADH  (cytoplasm)
   Genes: G_OMG88904__46__1 [OMG88904.1]

18. Mannose-1-phosphate guanylyltransferase (GDP), EC 2.7.7.22
   H+ + D-Mannose 1-phosphate + GDP -> Phosphate + GDP-D-mannose  (cytoplasm)
   Genes: G_OMG77687__46__1 [OMG77687.1]

19. GDP-D-mannose dehydratase, EC 4.2.1.47
   GDP-D-mannose -> H2O + GDP-4-dehydro-6-deoxy-D-mannose  (cytoplasm)
   Genes: G_OMG77689__46__1 [OMG77689.1]

20. GDP-4-dehydro-6-deoxy-D-mannose epimerase, EC 5
   GDP-4-dehydro-6-deoxy-D-mannose -> GDP-4-oxo-L-fucose  (cytoplasm)
   Genes: G_OMG77690__46__1 [OMG77690.1]

21. GDP-4-oxo-L-fucose reductase, EC 1.1.1.271
   H+ + GDP-4-oxo-L-fucose + NADPH -> NADP+ + GDP-L-fucose  (cytoplasm)
   Genes: G_OMG77690__46__1 [OMG77690.1]

22. GDP-mannose mannosyl hydrolase
   GDP-D-mannose + H2O -> H+ + GDP + D-Mannose  (cytoplasm)
   Genes: G_OMG77778__46__1 [OMG77778.1]

23. Myo-inositol 1-phosphatase, EC 3.1.3.25
   1D-myo-Inositol 1-phosphate + H2O -> Phosphate + Myo-Inositol  (cytoplasm)
   Genes: G_OMG84693__46__1 [OMG84693.1] or G_OMG80492__46__1 [OMG80492.1]

24. Fatty-acid-CoA ligase (hexadecanoate transport via vectoral Co-A coupling)
   Hexadecanoate (n-C16:0) [periplasm] + H+ [periplasm] + ATP [cytoplasm] + CoA [cytoplasm] -> H+ [cytoplasm] + Diphosphate [cytoplasm] + Palmitoyl-CoA (n-C16:0CoA) [cytoplasm] + AMP [cytoplasm]
   Genes: G_OMG84694__46__1 [OMG84694.1] or G_OMG76644__46__1 [OMG76644.1] or G_OMG76573__46__1 [OMG76573.1] or G_OMG79821__46__1 [OMG79821.1] or G_OMG79833__46__1 [OMG79833.1] or G_OMG82600__46__1 [OMG82600.1] or G_OMG82521__46__1 [OMG82521.1] or G_OMG83029__46__1 [OMG83029.1] or G_OMG86078__46__1 [OMG86078.1] or G_OMG78043__46__1 [OMG78043.1] or G_OMG77772__46__1 [OMG77772.1] or G_OMG77710__46__1 [OMG77710.1] or G_OMG75875__46__1 [OMG75875.1] or G_OMG75875__46__1 [OMG75875.1] or G_OMG88837__46__1 [OMG88837.1] or G_OMG85097__46__1 [OMG85097.1] or G_OMG84003__46__1 [OMG84003.1]

25. Fatty-acid-CoA thioesterase (hexadecanoate), EC 3.1.2.22, 3.1.2.2
   Palmitoyl-CoA (n-C16:0CoA) + H2O -> H+ + Hexadecanoate (n-C16:0) + CoA  (cytoplasm)
   Genes: G_OMG78514__46__1 [OMG78514.1]

26. Acyl-[acyl-carrier-protein] synthetase  (n-C16:0), EC 6.2.1.20
   ATP + Hexadecanoate (n-C16:0) + Acyl carrier protein -> Diphosphate + AMP + Palmitoyl-ACP (n-C16:0ACP)  (cytoplasm)
   Genes: G_OMG87213__46__1 [OMG87213.1]

27. 3-oxoacyl-[acyl-carrier-protein] synthase (n-C18:0), EC 2.3.1.41
   H+ + Malonyl-[acyl-carrier protein] + Palmitoyl-ACP (n-C16:0ACP) -> 3-Oxooctadecanoyl-[acyl-carrier protein] + CO2 + Acyl carrier protein  (cytoplasm)
   Genes: G_OMG79663__46__1 [OMG79663.1] or G_OMG79666__46__1 [OMG79666.1] or G_OMG84112__46__1 [OMG84112.1]

28. 3-oxoacyl-[acyl-carrier-protein] reductase (n-C18:0), EC 1.1.1.100
   H+ + NADPH + 3-Oxooctadecanoyl-[acyl-carrier protein] <-> (R)-3-Hydroxyoctadecanoyl-[acyl-carrier protein] + NADP+  (cytoplasm)
   Genes: G_OMG87214__46__1 [OMG87214.1] or G_OMG79664__46__1 [OMG79664.1]

29. 3-hydroxyacyl-[acyl-carrier-protein] dehydratase (n-C18:0), EC 4.2.1.61, 4.2.1.-, 2.3.1.-
   (R)-3-Hydroxyoctadecanoyl-[acyl-carrier protein] -> Trans-octadec-2-enoyl-[acyl-carrier protein] + H2O  (cytoplasm)
   Genes: G_OMG82143__46__1 [OMG82143.1]

30. Enoyl-[acyl-carrier-protein] reductase (NADH) (n-C18:0), EC 1.3.1.9
   H+ + Trans-octadec-2-enoyl-[acyl-carrier protein] + NADH -> NAD+ + Octadecanoyl-ACP (n-C18:0ACP)  (cytoplasm)
   Genes: G_OMG85287__46__1 [OMG85287.1] or G_OMG82293__46__1 [OMG82293.1] or G_OMG88759__46__1 [OMG88759.1]

31. Enoyl-[acyl-carrier-protein] reductase (NADPH) (n-C18:0), EC 1.3.1.10
   H+ + Trans-octadec-2-enoyl-[acyl-carrier protein] + NADPH -> NADP+ + Octadecanoyl-ACP (n-C18:0ACP)  (cytoplasm)
   Genes: G_OMG76043__46__1 [OMG76043.1] or G_OMG88758__46__1 [OMG88758.1]

32. Acyl-[acyl-carrier-protein] synthetase (n-C14:0), EC 6.2.1.20
   ATP + Tetradecanoate (n-C14:0) + Acyl carrier protein -> Diphosphate + AMP + Myristoyl-ACP (n-C14:0ACP)  (cytoplasm)
   Genes: G_OMG87213__46__1 [OMG87213.1]

33. 3-oxoacyl-[acyl-carrier-protein] synthase (n-C16:0), EC 2.3.1.86
   H+ + Malonyl-[acyl-carrier protein] + Myristoyl-ACP (n-C14:0ACP) -> 3-Oxohexadecanoyl-[acyl-carrier protein] + CO2 + Acyl carrier protein  (cytoplasm)
   Genes: G_OMG87212__46__1 [OMG87212.1]

34. 3-oxoacyl-[acyl-carrier-protein] reductase (n-C16:0), EC 2.3.1.86, 2.3.1.-, 2.3.1.85, 1.1.1.100
   H+ + NADPH + 3-Oxohexadecanoyl-[acyl-carrier protein] <-> NADP+ + R-3-hydroxypalmitoyl-[acyl-carrier protein]  (cytoplasm)
   Genes: G_OMG87214__46__1 [OMG87214.1]

35. 3-hydroxyacyl-[acyl-carrier-protein] dehydratase (n-C16:0), EC 2.3.1.85, 2.3.1.86, 4.2.1.61, 4.2.1.59, 2.3.1.-
   R-3-hydroxypalmitoyl-[acyl-carrier protein] -> Trans-Hexadec-2-enoyl-[acyl-carrier protein] + H2O  (cytoplasm)
   Genes: G_OMG79665__46__1 [OMG79665.1] or G_OMG82143__46__1 [OMG82143.1]

36. Enoyl-[acyl-carrier-protein] reductase (NADPH) (n-C16:0), EC 1.3.1.10
   H+ + Trans-Hexadec-2-enoyl-[acyl-carrier protein] + NADPH -> NADP+ + Palmitoyl-ACP (n-C16:0ACP)  (cytoplasm)
   Genes: G_OMG88759__46__1 [OMG88759.1]

37. Enoyl-[acyl-carrier-protein] reductase (NADH) (n-C16:0), EC 1.3.1.9
   H+ + Trans-Hexadec-2-enoyl-[acyl-carrier protein] + NADH -> NAD+ + Palmitoyl-ACP (n-C16:0ACP)  (cytoplasm)
   Genes: G_OMG85287__46__1 [OMG85287.1] or G_OMG82293__46__1 [OMG82293.1] or G_OMG88759__46__1 [OMG88759.1]

38. Acyl-[acyl-carrier-protein] synthetase  (n-C14:1), EC 6.2.1.20
   ATP + Tetradecenoate (n-C14:1) + Acyl carrier protein -> Cis-tetradec-7-enoyl-[acyl-carrier protein] (n-C14:1) + Diphosphate + AMP  (cytoplasm)
   Genes: G_OMG87213__46__1 [OMG87213.1]

39. 3-oxoacyl-[acyl-carrier-protein] synthase (n-C16:1), EC 2.3.1.41
   H+ + Cis-tetradec-7-enoyl-[acyl-carrier protein] (n-C14:1) + Malonyl-[acyl-carrier protein] -> 3-oxo-cis-palm-9-eoyl-[acyl-carrier protein] + CO2 + Acyl carrier protein  (cytoplasm)
   Genes: G_OMG79663__46__1 [OMG79663.1] or G_OMG79666__46__1 [OMG79666.1] or G_OMG84112__46__1 [OMG84112.1]

40. 3-oxoacyl-[acyl-carrier-protein] reductase (n-C16:1), EC 1.1.1.100
   H+ + 3-oxo-cis-palm-9-eoyl-[acyl-carrier protein] + NADPH -> (R)-3-hydroxy-cis-palm-9-eoyl-[acyl-carrier protein] + NADP+  (cytoplasm)
   Genes: G_OMG87214__46__1 [OMG87214.1] or G_OMG79664__46__1 [OMG79664.1]

41. 3-hydroxyacyl-[acyl-carrier-protein] dehydratase (n-C16:1), EC 4.2.1.61
   (R)-3-hydroxy-cis-palm-9-eoyl-[acyl-carrier protein] -> Trans-3-cis-9-palmitoleoyl-[acyl-carrier protein] + H2O  (cytoplasm)
   Genes: G_OMG82143__46__1 [OMG82143.1]

42. Enoyl-[acyl-carrier-protein] reductase (NADH) (n-C16:1), EC 1.3.1.9
   H+ + Trans-3-cis-9-palmitoleoyl-[acyl-carrier protein] + NADH -> NAD+ + Cis-hexadec-9-enoyl-[acyl-carrier protein] (n-C16:1)  (cytoplasm)
   Genes: G_OMG85287__46__1 [OMG85287.1] or G_OMG82293__46__1 [OMG82293.1] or G_OMG88759__46__1 [OMG88759.1]

43. 3-oxoacyl-[acyl-carrier-protein] synthase (n-C18:1), EC 2.3.1.179
   H+ + Cis-hexadec-9-enoyl-[acyl-carrier protein] (n-C16:1) + Malonyl-[acyl-carrier protein] -> 3-oxo-cis-vacc-11-enoyl-[acyl-carrier protein] + CO2 + Acyl carrier protein  (cytoplasm)
   Genes: G_OMG87212__46__1 [OMG87212.1]

44. 3-oxoacyl-[acyl-carrier-protein] reductase (n-C18:1), EC 1.1.1.100
   H+ + 3-oxo-cis-vacc-11-enoyl-[acyl-carrier protein] + NADPH -> NADP+ + (R)-3-hydroxy-cis-vacc-11-enoyl-[acyl-carrier protein]  (cytoplasm)
   Genes: G_OMG87214__46__1 [OMG87214.1] or G_OMG79664__46__1 [OMG79664.1]

45. 3-hydroxyacyl-[acyl-carrier-protein] dehydratase (n-C18:1), EC 4.2.1.61
   (R)-3-hydroxy-cis-vacc-11-enoyl-[acyl-carrier protein] -> Trans-3-cis-11-vacceoyl-[acyl-carrier protein] + H2O  (cytoplasm)
   Genes: G_OMG82143__46__1 [OMG82143.1]

46. Enoyl-[acyl-carrier-protein] reductase (NADH) (n-C18:1), EC 1.3.1.9
   H+ + Trans-3-cis-11-vacceoyl-[acyl-carrier protein] + NADH -> NAD+ + Cis-octadec-11-enoyl-[acyl-carrier protein] (n-C18:1)  (cytoplasm)
   Genes: G_OMG85287__46__1 [OMG85287.1] or G_OMG82293__46__1 [OMG82293.1] or G_OMG88759__46__1 [OMG88759.1]

47. Enoyl-[acyl-carrier-protein] reductase (NADPH) (n-C18:1), EC 1.3.1.10
   H+ + Trans-3-cis-11-vacceoyl-[acyl-carrier protein] + NADPH -> NADP+ + Cis-octadec-11-enoyl-[acyl-carrier protein] (n-C18:1)  (cytoplasm)
   Genes: G_OMG88759__46__1 [OMG88759.1]

48. Acyl-[acyl-carrier-protein] synthetase  (n-C16:1)
   Hexadecenoate (n-C16:1) + ATP + Acyl carrier protein -> Cis-hexadec-9-enoyl-[acyl-carrier protein] (n-C16:1) + Diphosphate + AMP  (cytoplasm)
   Genes: G_OMG87213__46__1 [OMG87213.1]

49. Acyl-[acyl-carrier-protein] synthetase  (n-C18:1)
   Octadecenoate (n-C18:1) + ATP + Acyl carrier protein -> Diphosphate + Cis-octadec-11-enoyl-[acyl-carrier protein] (n-C18:1) + AMP  (cytoplasm)
   Genes: G_OMG87213__46__1 [OMG87213.1]

50. Acyl-[acyl-carrier-protein] synthetase  (n-C10:0), EC 6.2.1.20
   Decanoate (n-C10:0) + ATP + Acyl carrier protein -> Diphosphate + Decanoyl-ACP (n-C10:0ACP) + AMP  (cytoplasm)
   Genes: G_OMG87017__46__1 [OMG87017.1]

51. 3-oxoacyl-[acyl-carrier-protein] synthase (n-C12:0), EC 2.3.1.86
   H+ + Decanoyl-ACP (n-C10:0ACP) + Malonyl-[acyl-carrier protein] -> 3-Oxododecanoyl-[acyl-carrier protein] + CO2 + Acyl carrier protein  (cytoplasm)
   Genes: G_OMG87212__46__1 [OMG87212.1]

52. 3-oxoacyl-[acyl-carrier-protein] reductase (n-C12:0), EC 2.3.1.86, 2.3.1.-, 2.3.1.85, 1.1.1.100
   H+ + NADPH + 3-Oxododecanoyl-[acyl-carrier protein] <-> NADP+ + (R)-3-Hydroxydodecanoyl-[acyl-carrier protein]  (cytoplasm)
   Genes: G_OMG87214__46__1 [OMG87214.1]

53. 3-hydroxyacyl-[acyl-carrier-protein] dehydratase (n-C12:0), EC 2.3.1.85, 4.2.1.58, 4.2.1.60, 2.3.1.86, 4.2.1.61, 4.2.1.59, 2.3.1.-
   (R)-3-Hydroxydodecanoyl-[acyl-carrier protein] -> H2O + Trans-Dodec-2-enoyl-[acyl-carrier protein]  (cytoplasm)
   Genes: G_OMG82143__46__1 [OMG82143.1]

54. Enoyl-[acyl-carrier-protein] reductase (NADPH) (n-C12:0), EC 2.3.1.86
   H+ + Trans-Dodec-2-enoyl-[acyl-carrier protein] + NADPH -> NADP+ + Dodecanoyl-ACP (n-C12:0ACP)  (cytoplasm)
   Genes: G_OMG88759__46__1 [OMG88759.1]

55. 3-oxoacyl-[acyl-carrier-protein] synthase (n-C14:0), EC 2.3.1.86
   H+ + Dodecanoyl-ACP (n-C12:0ACP) + Malonyl-[acyl-carrier protein] -> 3-Oxotetradecanoyl-[acyl-carrier protein] + CO2 + Acyl carrier protein  (cytoplasm)
   Genes: G_OMG87212__46__1 [OMG87212.1]

56. 3-oxoacyl-[acyl-carrier-protein] reductase (n-C14:0), EC 2.3.1.86, 2.3.1.-, 2.3.1.85, 1.1.1.100
   H+ + NADPH + 3-Oxotetradecanoyl-[acyl-carrier protein] <-> NADP+ + (R)-3-Hydroxytetradecanoyl-[acyl-carrier protein]  (cytoplasm)
   Genes: G_OMG87214__46__1 [OMG87214.1]

57. 3-hydroxyacyl-[acyl-carrier-protein] dehydratase (n-C14:0), EC 2.3.1.85, 2.3.1.86, 4.2.1.61, 4.2.1.59, 2.3.1.-
   (R)-3-Hydroxytetradecanoyl-[acyl-carrier protein] -> H2O + Trans-Tetradec-2-enoyl-[acyl-carrier protein]  (cytoplasm)
   Genes: G_OMG79665__46__1 [OMG79665.1] or G_OMG82143__46__1 [OMG82143.1]

58. Enoyl-[acyl-carrier-protein] reductase (NADH) (n-C14:0), EC 2.3.1.-
   H+ + Trans-Tetradec-2-enoyl-[acyl-carrier protein] + NADH -> NAD+ + Myristoyl-ACP (n-C14:0ACP)  (cytoplasm)
   Genes: G_OMG88759__46__1 [OMG88759.1]

59. Enoyl-[acyl-carrier-protein] reductase (NADPH) (n-C14:0), EC 2.3.1.86
   H+ + Trans-Tetradec-2-enoyl-[acyl-carrier protein] + NADPH -> NADP+ + Myristoyl-ACP (n-C14:0ACP)  (cytoplasm)
   Genes: G_OMG88759__46__1 [OMG88759.1]

60. Acyl-[acyl-carrier-protein] synthetase  (n-C8:0), EC 6.2.1.
   Octanoate (n-C8:0) + ATP + Acyl carrier protein -> Diphosphate + Octanoyl-ACP (n-C8:0ACP) + AMP  (cytoplasm)
   Genes: G_OMG87213__46__1 [OMG87213.1] and G_OMG83752__46__1 [OMG83752.1]

61. 3-oxoacyl-[acyl-carrier-protein] synthase (n-C10:0), EC 2.3.1.86
   H+ + Octanoyl-ACP (n-C8:0ACP) + Malonyl-[acyl-carrier protein] -> 3-Oxodecanoyl-[acyl-carrier protein] + CO2 + Acyl carrier protein  (cytoplasm)
   Genes: G_OMG87212__46__1 [OMG87212.1]

62. 3-oxoacyl-[acyl-carrier-protein] reductase (n-C10:0), EC 2.3.1.86, 2.3.1.-, 2.3.1.85, 1.1.1.100
   H+ + 3-Oxodecanoyl-[acyl-carrier protein] + NADPH <-> NADP+ + (R)-3-Hydroxydecanoyl-[acyl-carrier protein]  (cytoplasm)
   Genes: G_OMG87214__46__1 [OMG87214.1] or G_OMG79664__46__1 [OMG79664.1]

63. 3-hydroxyacyl-[acyl-carrier-protein] dehydratase (n-C10:0), EC 2.3.1.85, 4.2.1.58, 4.2.1.60, 2.3.1.86, 4.2.1.61, 4.2.1.59, 2.3.1.-
   (R)-3-Hydroxydecanoyl-[acyl-carrier protein] -> Trans-Dec-2-enoyl-[acyl-carrier protein] + H2O  (cytoplasm)
   Genes: G_OMG79665__46__1 [OMG79665.1] or G_OMG82143__46__1 [OMG82143.1]

64. Enoyl-[acyl-carrier-protein] reductase (NADPH) (n-C10:0), EC 2.3.1.86
   H+ + Trans-Dec-2-enoyl-[acyl-carrier protein] + NADPH -> NADP+ + Decanoyl-ACP (n-C10:0ACP)  (cytoplasm)
   Genes: G_OMG88759__46__1 [OMG88759.1]

65. Enoyl-[acyl-carrier-protein] reductase (NADH) (n-C10:0), EC 2.3.1.-
   H+ + Trans-Dec-2-enoyl-[acyl-carrier protein] + NADH -> NAD+ + Decanoyl-ACP (n-C10:0ACP)  (cytoplasm)
   Genes: G_OMG88759__46__1 [OMG88759.1]

66. Acyl-[acyl-carrier-protein] synthetase  (n-C18:0), EC 6.2.1.20
   Octadecanoate (n-C18:0) + ATP + Acyl carrier protein -> Diphosphate + Octadecanoyl-ACP (n-C18:0ACP) + AMP  (cytoplasm)
   Genes: G_OMG87213__46__1 [OMG87213.1]

67. Acyl-[acyl-carrier-protein] synthetase  (n-C12:0), EC 6.2.1.
   ATP + Dodecanoate (n-C12:0) + Acyl carrier protein -> Diphosphate + Dodecanoyl-ACP (n-C12:0ACP) + AMP  (cytoplasm)
   Genes: G_OMG87213__46__1 [OMG87213.1]

68. Enoyl-[acyl-carrier-protein] reductase (NADH) (n-C12:0), EC 2.3.1.-
   H+ + Trans-Dodec-2-enoyl-[acyl-carrier protein] + NADH -> NAD+ + Dodecanoyl-ACP (n-C12:0ACP)  (cytoplasm)
   Genes: G_OMG88759__46__1 [OMG88759.1]

69. Enoyl-[acyl-carrier-protein] reductase (NADPH) (n-C16:1), EC 1.3.1.10
   H+ + Trans-3-cis-9-palmitoleoyl-[acyl-carrier protein] + NADPH -> Cis-hexadec-9-enoyl-[acyl-carrier protein] (n-C16:1) + NADP+  (cytoplasm)
   Genes: G_OMG88759__46__1 [OMG88759.1]

70. Fatty-acid-CoA ligase (octadecanoate transport via vectoral Co-A coupling)
   H+ [periplasm] + ATP [cytoplasm] + Octadecanoate (n-C18:0) [periplasm] + CoA [cytoplasm] -> H+ [cytoplasm] + Diphosphate [cytoplasm] + Stearoyl-CoA (n-C18:0CoA) [cytoplasm] + AMP [cytoplasm]
   Genes: G_OMG84694__46__1 [OMG84694.1] or G_OMG76644__46__1 [OMG76644.1] or G_OMG76573__46__1 [OMG76573.1] or G_OMG79821__46__1 [OMG79821.1] or G_OMG79833__46__1 [OMG79833.1] or G_OMG82600__46__1 [OMG82600.1] or G_OMG82521__46__1 [OMG82521.1] or G_OMG83029__46__1 [OMG83029.1] or G_OMG86078__46__1 [OMG86078.1] or G_OMG78043__46__1 [OMG78043.1] or G_OMG77772__46__1 [OMG77772.1] or G_OMG77710__46__1 [OMG77710.1] or G_OMG75875__46__1 [OMG75875.1] or G_OMG75875__46__1 [OMG75875.1] or G_OMG88837__46__1 [OMG88837.1] or G_OMG85097__46__1 [OMG85097.1] or G_OMG84003__46__1 [OMG84003.1]

71. Fatty-acid-CoA thioesterase (octadecanoate), EC 3.1.2.2
   H2O + Stearoyl-CoA (n-C18:0CoA) -> H+ + Octadecanoate (n-C18:0) + CoA  (cytoplasm)
   Genes: G_OMG84633__46__1 [OMG84633.1]

72. Undecaprenyl-diphosphatase
   Undecaprenyl diphosphate + H2O -> H+ + Phosphate + Undecaprenyl phosphate  (cytoplasm)
   Genes: G_OMG88658__46__1 [OMG88658.1] or G_OMG80503__46__1 [OMG80503.1]

73. Undecaprenyl-diphosphatase (periplasm)
   Undecaprenyl diphosphate + H2O -> H+ + Undecaprenyl phosphate + Phosphate  (periplasm)
   Genes: G_OMG88658__46__1 [OMG88658.1] or G_OMG80503__46__1 [OMG80503.1]

74. D-alanine-D-alanine ligase (reversible), EC 6.3.2.4
   ATP + 2 D-Alanine <-> H+ + ADP + Phosphate + D-Alanyl-D-alanine  (cytoplasm)
   Genes: G_OMG84714__46__1 [OMG84714.1]

75. 3-oxoacyl-[acyl-carrier-protein] synthase (n-C12:1), EC 2.3.1.41
   H+ + Malonyl-[acyl-carrier protein] + Cis-dec-3-enoyl-[acyl-carrier protein] (n-C10:1) -> 3-oxo-cis-dodec-5-enoyl-[acyl-carrier protein] + CO2 + Acyl carrier protein  (cytoplasm)
   Genes: G_OMG79663__46__1 [OMG79663.1] or G_OMG79666__46__1 [OMG79666.1] or G_OMG84112__46__1 [OMG84112.1]

76. 3-oxoacyl-[acyl-carrier-protein] reductase (n-C12:1), EC 1.1.1.100
   3-oxo-cis-dodec-5-enoyl-[acyl-carrier protein] + H+ + NADPH -> NADP+ + (R)-3-hydroxy-cis-dodec-5-enoyl-[acyl-carrier protein]  (cytoplasm)
   Genes: G_OMG87214__46__1 [OMG87214.1] or G_OMG79664__46__1 [OMG79664.1]

77. 3-hydroxyacyl-[acyl-carrier-protein] dehydratase (n-C12:1), EC 4.2.1.61
   (R)-3-hydroxy-cis-dodec-5-enoyl-[acyl-carrier protein] -> Trans-3-cis-5-dodecenoyl-[acyl-carrier protein] + H2O  (cytoplasm)
   Genes: G_OMG82143__46__1 [OMG82143.1]

78. Enoyl-[acyl-carrier-protein] reductase (NADPH) (n-C12:1), EC 1.3.1.10
   H+ + Trans-3-cis-5-dodecenoyl-[acyl-carrier protein] + NADPH -> NADP+ + Cis-dodec-5-enoyl-[acyl-carrier protein] (n-C12:1)  (cytoplasm)
   Genes: G_OMG88759__46__1 [OMG88759.1]

79. 3-oxoacyl-[acyl-carrier-protein] synthase (n-C14:1), EC 2.3.1.41
   H+ + Cis-dodec-5-enoyl-[acyl-carrier protein] (n-C12:1) + Malonyl-[acyl-carrier protein] -> CO2 + 3-oxo-cis-myristol-7-eoyl-[acyl-carrier protein] + Acyl carrier protein  (cytoplasm)
   Genes: G_OMG79663__46__1 [OMG79663.1] or G_OMG79666__46__1 [OMG79666.1] or G_OMG84112__46__1 [OMG84112.1]

80. 3-oxoacyl-[acyl-carrier-protein] reductase (n-C14:1), EC 1.1.1.100
   H+ + NADPH + 3-oxo-cis-myristol-7-eoyl-[acyl-carrier protein] -> NADP+ + (R)-3-hydroxy-cis-myristol-7-eoyl-[acyl-carrier protein]  (cytoplasm)
   Genes: G_OMG87214__46__1 [OMG87214.1] or G_OMG79664__46__1 [OMG79664.1]

81. 3-hydroxyacyl-[acyl-carrier-protein] dehydratase (n-C14:1), EC 4.2.1.61
   (R)-3-hydroxy-cis-myristol-7-eoyl-[acyl-carrier protein] -> Trans-3-cis-7-myristoleoyl-[acyl-carrier protein] + H2O  (cytoplasm)
   Genes: G_OMG82143__46__1 [OMG82143.1]

82. Enoyl-[acyl-carrier-protein] reductase (NADPH) (n-C14:1), EC 1.3.1.10
   H+ + Trans-3-cis-7-myristoleoyl-[acyl-carrier protein] + NADPH -> Cis-tetradec-7-enoyl-[acyl-carrier protein] (n-C14:1) + NADP+  (cytoplasm)
   Genes: G_OMG88759__46__1 [OMG88759.1]

83. Enoyl-[acyl-carrier-protein] reductase (NADH) (n-C14:1), EC 1.3.1.9
   H+ + Trans-3-cis-7-myristoleoyl-[acyl-carrier protein] + NADH -> NAD+ + Cis-tetradec-7-enoyl-[acyl-carrier protein] (n-C14:1)  (cytoplasm)
   Genes: G_OMG85287__46__1 [OMG85287.1] or G_OMG82293__46__1 [OMG82293.1] or G_OMG88759__46__1 [OMG88759.1]

84. Enoyl-[acyl-carrier-protein] reductase (NADH) (n-C12:1), EC 1.3.1.9
   H+ + Trans-3-cis-5-dodecenoyl-[acyl-carrier protein] + NADH -> NAD+ + Cis-dodec-5-enoyl-[acyl-carrier protein] (n-C12:1)  (cytoplasm)
   Genes: G_OMG85287__46__1 [OMG85287.1] or G_OMG82293__46__1 [OMG82293.1] or G_OMG88759__46__1 [OMG88759.1]

85. 3-oxoacyl-[acyl-carrier-protein] reductase (n-C4:0), EC 1.1.1.100
   H+ + Acetoacetyl-ACP + NADPH <-> NADP+ + (3R)-3-Hydroxyacyl-[acyl-carrier protein]  (cytoplasm)
   Genes: G_OMG87214__46__1 [OMG87214.1] or G_OMG79664__46__1 [OMG79664.1]

86. 3-hydroxyacyl-[acyl-carrier-protein] dehydratase (n-C4:0), EC 4.2.1.58
   (3R)-3-Hydroxyacyl-[acyl-carrier protein] -> H2O + But-2-enoyl-[acyl-carrier protein]  (cytoplasm)
   Genes: G_OMG82143__46__1 [OMG82143.1]

87. Enoyl-[acyl-carrier-protein] reductase (NADPH) (n-C4:0), EC 2.3.1.86
   H+ + NADPH + But-2-enoyl-[acyl-carrier protein] -> Butyryl-ACP (n-C4:0ACP) + NADP+  (cytoplasm)
   Genes: G_OMG88759__46__1 [OMG88759.1]

88. 3-oxoacyl-[acyl-carrier-protein] synthase (n-C6:0), EC 2.3.1.86
   H+ + Butyryl-ACP (n-C4:0ACP) + Malonyl-[acyl-carrier protein] -> 3-Oxohexanoyl-[acyl-carrier protein] + CO2 + Acyl carrier protein  (cytoplasm)
   Genes: G_OMG87212__46__1 [OMG87212.1]

89. 3-oxoacyl-[acyl-carrier-protein] reductase (n-C6:0), EC 2.3.1.86, 2.3.1.-, 2.3.1.85, 1.1.1.100
   3-Oxohexanoyl-[acyl-carrier protein] + H+ + NADPH <-> NADP+ + (R)-3-Hydroxyhexanoyl-[acyl-carrier protein]  (cytoplasm)
   Genes: G_OMG87214__46__1 [OMG87214.1] or G_OMG79664__46__1 [OMG79664.1]

90. 3-hydroxyacyl-[acyl-carrier-protein] dehydratase (n-C6:0), EC 2.3.1.85, 4.2.1.58, 2.3.1.86, 4.2.1.59, 2.3.1.-
   (R)-3-Hydroxyhexanoyl-[acyl-carrier protein] -> Trans-Hex-2-enoyl-[acyl-carrier protein] + H2O  (cytoplasm)
   Genes: G_OMG79665__46__1 [OMG79665.1] or G_OMG82143__46__1 [OMG82143.1]

91. Enoyl-[acyl-carrier-protein] reductase (NADPH) (n-C6:0), EC 2.3.1.86
   H+ + Trans-Hex-2-enoyl-[acyl-carrier protein] + NADPH -> Hexanoyl-ACP (n-C6:0ACP) + NADP+  (cytoplasm)
   Genes: G_OMG88759__46__1 [OMG88759.1]

92. 3-oxoacyl-[acyl-carrier-protein] synthase (n-C8:0), EC 2.3.1.86
   H+ + Hexanoyl-ACP (n-C6:0ACP) + Malonyl-[acyl-carrier protein] -> CO2 + 3-Oxooctanoyl-[acyl-carrier protein] + Acyl carrier protein  (cytoplasm)
   Genes: G_OMG87212__46__1 [OMG87212.1]

93. 3-oxoacyl-[acyl-carrier-protein] reductase (n-C8:0), EC 2.3.1.86, 2.3.1.-, 2.3.1.85, 1.1.1.100
   H+ + NADPH + 3-Oxooctanoyl-[acyl-carrier protein] <-> (R)-3-Hydroxyoctanoyl-[acyl-carrier protein] + NADP+  (cytoplasm)
   Genes: G_OMG87214__46__1 [OMG87214.1] or G_OMG79664__46__1 [OMG79664.1]

94. 3-hydroxyacyl-[acyl-carrier-protein] dehydratase (n-C8:0), EC 2.3.1.85, 4.2.1.58, 2.3.1.86, 4.2.1.61, 4.2.1.59, 2.3.1.-
   (R)-3-Hydroxyoctanoyl-[acyl-carrier protein] -> Trans-Oct-2-enoyl-[acyl-carrier protein] + H2O  (cytoplasm)
   Genes: G_OMG82143__46__1 [OMG82143.1]

95. Enoyl-[acyl-carrier-protein] reductase (NADPH) (n-C8:0), EC 2.3.1.86
   H+ + Trans-Oct-2-enoyl-[acyl-carrier protein] + NADPH -> NADP+ + Octanoyl-ACP (n-C8:0ACP)  (cytoplasm)
   Genes: G_OMG88759__46__1 [OMG88759.1]

96. Enoyl-[acyl-carrier-protein] reductase (NADH) (n-C8:0), EC 2.3.1.-
   H+ + Trans-Oct-2-enoyl-[acyl-carrier protein] + NADH -> NAD+ + Octanoyl-ACP (n-C8:0ACP)  (cytoplasm)
   Genes: G_OMG88759__46__1 [OMG88759.1]

97. Enoyl-[acyl-carrier-protein] reductase (NADH) (n-C6:0), EC 2.3.1.-
   H+ + Trans-Hex-2-enoyl-[acyl-carrier protein] + NADH -> Hexanoyl-ACP (n-C6:0ACP) + NAD+  (cytoplasm)
   Genes: G_OMG88759__46__1 [OMG88759.1]

98. Enoyl-[acyl-carrier-protein] reductase (NADH) (n-C4:0), EC 2.3.1.-
   H+ + But-2-enoyl-[acyl-carrier protein] + NADH -> NAD+ + Butyryl-ACP (n-C4:0ACP)  (cytoplasm)
   Genes: G_OMG88759__46__1 [OMG88759.1]

99. ?-D-xyloside xylohydrolase
   Isoprimeverose + H2O -> D-Glucose + D-Xylose  (cytoplasm)
   Genes: G_OMG84691__46__1 [OMG84691.1]

100. Glutamine-fructose-6-phosphate transaminase, EC 2.6.1.16
   L-Glutamine + D-Fructose 6-phosphate -> L-Glutamate + D-Glucosamine 6-phosphate  (cytoplasm)
   Genes: G_OMG78598__46__1 [OMG78598.1]

101. Glutamate racemase, EC 5.1.1.3
   D-Glutamate <-> L-Glutamate  (cytoplasm)
   Genes: G_OMG88690__46__1 [OMG88690.1]

102. Fatty-acid-CoA ligase (octanoate transport via vectoral Co-A coupling)
   H+ [periplasm] + ATP [cytoplasm] + Octanoate (n-C8:0) [periplasm] + CoA [cytoplasm] -> H+ [cytoplasm] + Octanoyl-CoA (n-C8:0CoA) [cytoplasm] + Diphosphate [cytoplasm] + AMP [cytoplasm]
   Genes: G_OMG88837__46__1 [OMG88837.1] or G_OMG77710__46__1 [OMG77710.1]

103. Fatty-acid-CoA ligase (hexanoate transport via vectoral Co-A coupling)
   H+ [periplasm] + ATP [cytoplasm] + Hexanoate (n-C6:0) [periplasm] + CoA [cytoplasm] -> H+ [cytoplasm] + Diphosphate [cytoplasm] + Hexanoyl-CoA (n-C6:0CoA) [cytoplasm] + AMP [cytoplasm]
   Genes: G_OMG88837__46__1 [OMG88837.1] or G_OMG77710__46__1 [OMG77710.1]

104. Fatty-acid-CoA ligase (decanoate transport via vectoral Co-A coupling)
   H+ [periplasm] + ATP [cytoplasm] + CoA [cytoplasm] + Decanoate (n-C10:0) [periplasm] -> H+ [cytoplasm] + Diphosphate [cytoplasm] + Decanoyl-CoA (n-C10:0CoA) [cytoplasm] + AMP [cytoplasm]
   Genes: G_OMG88837__46__1 [OMG88837.1] or G_OMG77710__46__1 [OMG77710.1]

105. Fatty-acid-CoA thioesterase (decanoate), EC 3.1.2.2
   H2O + Decanoyl-CoA (n-C10:0CoA) -> Decanoate (n-C10:0) + H+ + CoA  (cytoplasm)
   Genes: G_OMG82286__46__1 [OMG82286.1]

106. Fatty-acid-CoA ligase (dodecanoate transport via vectoral Co-A coupling)
   H+ [periplasm] + ATP [cytoplasm] + Dodecanoate (n-C12:0) [periplasm] + CoA [cytoplasm] -> H+ [cytoplasm] + Dodecanoyl-CoA (n-C12:0CoA) [cytoplasm] + Diphosphate [cytoplasm] + AMP [cytoplasm]
   Genes: G_OMG88837__46__1 [OMG88837.1] or G_OMG77710__46__1 [OMG77710.1]

107. Fatty-acid-CoA thioesterase (dodecanoate), EC 3.1.2.2
   Dodecanoyl-CoA (n-C12:0CoA) + H2O -> H+ + Dodecanoate (n-C12:0) + CoA  (cytoplasm)

108. Fatty-acid-CoA ligase (octadecenoate transport via vectoral Co-A coupling)
   Octadecenoate (n-C18:1) [periplasm] + H+ [periplasm] + ATP [cytoplasm] + CoA [cytoplasm] -> H+ [cytoplasm] + Octadecenoyl-CoA (n-C18:1CoA) [cytoplasm] + Diphosphate [cytoplasm] + AMP [cytoplasm]
   Genes: G_OMG88837__46__1 [OMG88837.1] or G_OMG77710__46__1 [OMG77710.1]

109. Fatty-acid-CoA ligase (tetradecenoate transport via vectoral Co-A coupling)
   H+ [periplasm] + ATP [cytoplasm] + Tetradecenoate (n-C14:1) [periplasm] + CoA [cytoplasm] -> H+ [cytoplasm] + Tetradecenoyl-CoA (n-C14:1CoA) [cytoplasm] + Diphosphate [cytoplasm] + AMP [cytoplasm]
   Genes: G_OMG88837__46__1 [OMG88837.1] or G_OMG77710__46__1 [OMG77710.1]

110. Fatty-acid-CoA ligase (hexadecenoate transport via vectoral Co-A coupling)
   H+ [periplasm] + ATP [cytoplasm] + CoA [cytoplasm] + Hexadecenoate (n-C16:1) [periplasm] -> H+ [cytoplasm] + Hexadecenoyl-CoA (n-C16:1CoA) [cytoplasm] + Diphosphate [cytoplasm] + AMP [cytoplasm]
   Genes: G_OMG88837__46__1 [OMG88837.1] or G_OMG77710__46__1 [OMG77710.1]

111. Fatty-acid-CoA thioesterase (hexadecenoate)
   Hexadecenoyl-CoA (n-C16:1CoA) + H2O -> H+ + Hexadecenoate (n-C16:1) + CoA  (cytoplasm)
   Genes: G_OMG78514__46__1 [OMG78514.1]

112. Glucose-1-phosphate thymidylyltransferase, EC 2.7.7.24
   H+ + DTTP + D-Glucose 1-phosphate -> Diphosphate + DTDPglucose  (cytoplasm)
   Genes: G_OMG84652__46__1 [OMG84652.1]

113. DTDP-4-dehydrorhamnose reductase, EC 1.1.1.133
   H+ + NADPH + DTDP-4-dehydro-6-deoxy-L-mannose -> NADP+ + DTDP-L-rhamnose  (cytoplasm)
   Genes: G_OMG79597__46__1 [OMG79597.1]

Subsystem: Cell Envelope Biosynthesis